AGORA2 Staphylococcus aureus subsp aureus USA300 TCH959: Tyrosine metabolism
Organism: Staphylococcus aureus subsp aureus USA300 TCH959
3 reactions and 5 genes.

1. prephenate dehydrogenase (PPND), EC 1.3.1.12
   Nicotinamide adenine dinucleotide + Prephenate → 3-(4-hydroxyphenyl)pyruvate + Carbon dioxide + Nicotinamide adenine dinucleotide - reduced  (cytosol)
   Genes: HMPREF0776_RS04485
   MetaNetX MNXR4402

2. Tyrosine Transaminase (TYRTA), EC 2.6.1.1, 2.6.1.5, 2.6.1.57, 2.6.1.9
   2-Oxoglutarate + L-tyrosine ⇌ 3-(4-hydroxyphenyl)pyruvate + L-glutamate  (cytosol)
   Genes: (HMPREF0776_RS12745 or HMPREF0776_RS10390) or (HMPREF0776_RS01210 and HMPREF0776_RS09925)
   KEGG R00734; MetaNetX MNXR105000

3. PrephenateNADP+ oxidoreductase(decarboxylating) (PPND2), EC 1.3.1.13
   Nicotinamide adenine dinucleotide phosphate + Prephenate → 3-(4-hydroxyphenyl)pyruvate + Carbon dioxide + Nicotinamide adenine dinucleotide phosphate - reduced  (cytosol)
   Genes: HMPREF0776_RS04485
   MetaNetX MNXR4403